AGORA2 Mycobacterium avium subsp paratuberculosis K 10: Others
Organism: Mycobacterium avium subsp paratuberculosis K 10
6 reactions and 6 genes.
Reactions are grouped by the subsystem they have in other AGORA2 strains.

1. NADH:asparagusate oxidoreductase (AGSTOR)
   Asparagusate + proton + Nicotinamide adenine dinucleotide - reduced <=> 3-Mercapto-2-mercaptomethylpropanoate + Nicotinamide adenine dinucleotide  (cytoplasm)
   Genes: WP_010949779.1

2. Carnityl-CoA dehydratse (CRNCDH), EC 4.2.1.149
   L-Carnitinyl-CoA <=> crotonobetainyl-CoA + Water  (cytoplasm)
   Genes: MAP_RS14005
   MetaNetX MNXR20191

3. NG,NG-Dimethyl-L-arginine dimethylamidohydrolase (DMLARGAH), EC 3.5.3.18
   NG,NG-Dimethyl-L-arginine + Water <=> L-citrulline + Dimethylamine  (cytoplasm)
   Genes: MAP_RS10650
   MetaNetX MNXR7023

4. Protein glutamine amidohydrolase (PGAH)
   Protein-Glutamine + Water <=> Ammonium + Protein glutamate  (cytoplasm)
   Genes: MAP_RS05960

5. triphosphoribosyl-dephospho-CoA synthase (TPRDPCOAS)
   ATP + Dephospho-CoA + proton <=> Adenine + 2-(5-triphosphoribosyl)-3-dephospho-CoA  (cytoplasm)
   Genes: MAP_RS05675

6. Peptide-methionine thioredoxin-disulfide S-oxidoreductase (TRDOXOX)
   Water + Peptide-L-methionine + Oxidized thioredoxin <=> Peptide-L-methionine (R)-S-oxide + Reduced thioredoxin  (cytoplasm)
   Genes: MAP_RS14290
   MetaNetX MNXR85179

Genes: WP_010949779.1, MAP_RS14005, MAP_RS10650, MAP_RS05960, MAP_RS05675, MAP_RS14290